# Metabolic pathways - Homo sapiens (human) (part 14 of 15)
KEGG pathway hsa01100
Organism: Homo sapiens (human) (Eukaryotes > Animals > Mammals > Primates)

Further reactions:
- Protein lysine <=> Protein N6-methyl-L-lysine. Protein lysine + S-Adenosyl-L-methionine <=> Protein N6-methyl-L-lysine + S-Adenosyl-L-homocysteine (R03875, EC 2.1.1.354, 2.1.1.355, 2.1.1.356, 2.1.1.357, 2.1.1.359, 2.1.1.360, 2.1.1.361, 2.1.1.364, 2.1.1.367, 2.1.1.370, 2.1.1.371, 2.1.1.60). Catalysed by [histone H3]-lysine9 N-methyltransferase (ecotropic virus integration site 1 protein): MECOM (2122); [histone H3]-lysine4 N-trimethyltransferase ASH1L: ASH1L (55870); [histone H3]-lysine4 N-trimethyltransferase MLL1: KMT2A (4297); [histone H3]-lysine4 N-trimethyltransferase MLL2: KMT2D (8085); [histone H3]-lysine4 N-trimethyltransferase MLL3: KMT2C (58508); [histone H3]-lysine4 N-trimethyltransferase MLL5: KMT2E (55904); [histone H3]-lysine9 N-trimethyltransferase SUV39H: SUV39H1 (6839), SUV39H2 (79723); [histone H3]-lysine9 N-trimethyltransferase EHMT: EHMT2 (10919), EHMT1 (79813); [histone H3]-lysine4 N-trimethyltransferase SETD1: SETD1B (23067), SETD1A (9739); [histone H3]-lysine36 N-trimethyltransferase: SETD2 (29072); [histone H3]-lysine36 N-dimethyltransferase NSD2: NSD2 (7468); [histone H3]-lysine4 N-dimethyltransferase / [histone H3]-lysine27 N-dimethyltransferase: NSD3 (54904); [histone H3]-lysine4/36 N-trimethyltransferase SMYD: SMYD1 (150572), SMYD2 (56950), SMYD3 (64754); [histone H3]-lysine79 N-trimethyltransferase: DOT1L (84444); [histone H4]-lysine20 N-methyltransferase SETD8: KMT5A (387893); [histone H3]-lysine27 N-trimethyltransferase EZH2: EZH2 (2146); [histone H3]-lysine4 N-methyltransferase: SETD7 (80854); [histone H3]-lysine9 N-trimethyltransferase PRDM2: PRDM2 (7799); [histone H3]-lysine36 N-dimethyltransferase SETMAR: SETMAR (6419); [histone H3]-lysine4 N-trimethyltransferase MLL4: KMT2B (9757); [histone H3]-lysine36 N-dimethyltransferase NSD1: NSD1 (64324); [histone H3]-lysine27 N-trimethyltransferase EZH1: EZH1 (2145); [histone H3]-lysine9 N-trimethyltransferase SETDB2: SETDB2 (83852); calmodulin-lysine N-methyltransferase: CAMKMT (79823); [histone H4]-lysine20 N-methyltransferase PRDM6: PRDM6 (93166); [histone H3]-lysine4 N-trimethyltransferase PRDM7/9: PRDM7 (11105), PRDM9 (56979); [histone H3]-lysine9 N-methyltransferase: PRDM16 (63976).
- Protein N6-methyl-L-lysine <=> Protein N6,N6-dimethyl-L-lysine. S-Adenosyl-L-methionine + Protein N6-methyl-L-lysine <=> S-Adenosyl-L-homocysteine + Protein N6,N6-dimethyl-L-lysine (R04866, EC 2.1.1.354, 2.1.1.355, 2.1.1.356, 2.1.1.357, 2.1.1.359, 2.1.1.360, 2.1.1.362, 2.1.1.370, 2.1.1.371, 2.1.1.60). Catalysed by [histone H3]-lysine4 N-trimethyltransferase ASH1L: ASH1L; [histone H3]-lysine4 N-trimethyltransferase MLL1: KMT2A; [histone H3]-lysine4 N-trimethyltransferase MLL2: KMT2D; [histone H3]-lysine4 N-trimethyltransferase MLL3: KMT2C; [histone H3]-lysine4 N-trimethyltransferase MLL5: KMT2E; [histone H3]-lysine9 N-trimethyltransferase SUV39H: SUV39H1, SUV39H2; [histone H3]-lysine9 N-trimethyltransferase EHMT: EHMT2, EHMT1; [histone H3]-lysine4 N-trimethyltransferase SETD1: SETD1B, SETD1A; [histone H3]-lysine36 N-trimethyltransferase: SETD2; [histone H3]-lysine36 N-dimethyltransferase NSD2: NSD2; [histone H3]-lysine4 N-dimethyltransferase / [histone H3]-lysine27 N-dimethyltransferase: NSD3; [histone H3]-lysine4/36 N-trimethyltransferase SMYD: SMYD1, SMYD2, SMYD3; [histone H3]-lysine79 N-trimethyltransferase: DOT1L; [histone H4]-N-methyl-L-lysine20 N-methyltransferase: KMT5B (51111), KMT5C (84787); [histone H3]-lysine27 N-trimethyltransferase EZH2: EZH2; [histone H3]-lysine9 N-trimethyltransferase PRDM2: PRDM2; [histone H3]-lysine36 N-dimethyltransferase SETMAR: SETMAR; [histone H3]-lysine4 N-trimethyltransferase MLL4: KMT2B; [histone H3]-lysine36 N-dimethyltransferase NSD1: NSD1; [histone H3]-lysine27 N-trimethyltransferase EZH1: EZH1; [histone H3]-lysine9 N-trimethyltransferase SETDB2: SETDB2; calmodulin-lysine N-methyltransferase: CAMKMT; [histone H3]-lysine4 N-trimethyltransferase PRDM7/9: PRDM7, PRDM9.
- Protein N6,N6-dimethyl-L-lysine <=> Protein N6,N6,N6-trimethyl-L-lysine. S-Adenosyl-L-methionine + Protein N6,N6-dimethyl-L-lysine <=> S-Adenosyl-L-homocysteine + Protein N6,N6,N6-trimethyl-L-lysine (R04867, EC 2.1.1.354, 2.1.1.355, 2.1.1.356, 2.1.1.359, 2.1.1.360, 2.1.1.366, 2.1.1.60). Catalysed by [histone H3]-lysine4 N-trimethyltransferase ASH1L: ASH1L; [histone H3]-lysine4 N-trimethyltransferase MLL1: KMT2A; [histone H3]-lysine4 N-trimethyltransferase MLL2: KMT2D; [histone H3]-lysine4 N-trimethyltransferase MLL3: KMT2C; [histone H3]-lysine4 N-trimethyltransferase MLL5: KMT2E; [histone H3]-lysine9 N-trimethyltransferase SUV39H: SUV39H1, SUV39H2; [histone H3]-lysine9 N-trimethyltransferase EHMT: EHMT2, EHMT1; [histone H3]-N6,N6-dimethyl-lysine9 N-methyltransferase: SETDB2, SETDB1 (9869); [histone H3]-lysine4 N-trimethyltransferase SETD1: SETD1B, SETD1A; [histone H3]-lysine36 N-trimethyltransferase: SETD2; [histone H3]-lysine36 N-dimethyltransferase NSD2: NSD2; [histone H3]-lysine4 N-dimethyltransferase / [histone H3]-lysine27 N-dimethyltransferase: NSD3; [histone H3]-lysine4/36 N-trimethyltransferase SMYD: SMYD1, SMYD2, SMYD3; [histone H3]-lysine79 N-trimethyltransferase: DOT1L; [histone H3]-lysine27 N-trimethyltransferase EZH2: EZH2; [histone H3]-lysine9 N-trimethyltransferase PRDM2: PRDM2; [histone H3]-lysine4 N-trimethyltransferase MLL4: KMT2B; [histone H3]-lysine36 N-dimethyltransferase NSD1: NSD1; [histone H3]-lysine27 N-trimethyltransferase EZH1: EZH1; calmodulin-lysine N-methyltransferase: CAMKMT; [histone H3]-lysine4 N-trimethyltransferase PRDM7/9: PRDM7, PRDM9.
- Glutaminyl-tRNA <=> L-Glutamyl-tRNA(Gln). Glutaminyl-tRNA + L-Glutamate + Orthophosphate + ADP <=> L-Glutamyl-tRNA(Gln) + L-Glutamine + ATP + H2O (R03905, EC 6.3.5.7). Catalysed by aspartyl-tRNA(Asn)/glutamyl-tRNA(Gln) amidotransferase subunit A: QRSL1 (55278); aspartyl-tRNA(Asn)/glutamyl-tRNA(Gln) amidotransferase subunit B: GATB (5188); aspartyl-tRNA(Asn)/glutamyl-tRNA(Gln) amidotransferase subunit C: GATC (283459).
- Chondroitin <=> Dermatan (R04104, EC 5.1.3.19). Catalysed by chondroitin-glucuronate 5-epimerase: DSE (29940), DSEL (92126).
- 3-Hydroxyisovaleryl-CoA <=> 3-Methylcrotonyl-CoA. 3-Hydroxyisovaleryl-CoA <=> 3-Methylcrotonyl-CoA + H2O (R04137, EC 4.2.1.17). Catalysed by enoyl-CoA hydratase: ECHS1; enoyl-CoA hydratase / 3-hydroxyacyl-CoA dehydrogenase / 3,2-trans-enoyl-CoA isomerase: EHHADH; enoyl-CoA hydratase / long-chain 3-hydroxyacyl-CoA dehydrogenase: HADHA.
- 2-Acyl-1-alkyl-sn-glycero-3-phosphate <=> 1-Alkyl-2-acylglycerol. 2-Acyl-1-alkyl-sn-glycero-3-phosphate + H2O <=> 1-Alkyl-2-acylglycerol + Orthophosphate (R04162, EC 3.1.3.4). Catalysed by phospholipid phosphatase: PLPP1, PLPP2, PLPP3.
- Globoside <=> alpha-D-Galactosyl-(1->4)-beta-D-galactosyl-(1->4)-beta-D-glucosyl-(1<->1)-ceramide. alpha-D-Galactosyl-(1->4)-beta-D-galactosyl-(1->4)-beta-D-glucosyl-(1<->1)-ceramide + N-Acetyl-D-galactosamine <=> Globoside + H2O (R04184, EC 3.2.1.52). Catalysed by hexosaminidase: HEXA, HEXB.
- alpha-D-Galactosyl-(1->4)-beta-D-galactosyl-(1->4)-beta-D-glucosyl-(1<->1)-ceramide <=> Lactosylceramide. alpha-D-Galactosyl-(1->4)-beta-D-galactosyl-(1->4)-beta-D-glucosyl-(1<->1)-ceramide + H2O <=> D-Galactose + Lactosylceramide (R03618, EC 3.2.1.22). Catalysed by alpha-galactosidase: GLA.
- (2S,3S)-3-Hydroxy-2-methylbutanoyl-CoA <=> 2-Methylacetoacetyl-CoA. (2S,3S)-3-Hydroxy-2-methylbutanoyl-CoA + NAD+ <=> 2-Methylacetoacetyl-CoA + NADH + H+ (R04203, EC 1.1.1.178, 1.1.1.35). Catalysed by 3-hydroxyacyl-CoA dehydrogenase: HADH; enoyl-CoA hydratase / 3-hydroxyacyl-CoA dehydrogenase / 3,2-trans-enoyl-CoA isomerase: EHHADH; 3-hydroxyacyl-CoA dehydrogenase / 3-hydroxy-2-methylbutyryl-CoA dehydrogenase: HSD17B10 (3028).
- (2S,3S)-3-Hydroxy-2-methylbutanoyl-CoA <=> 2-Methylbut-2-enoyl-CoA. (2S,3S)-3-Hydroxy-2-methylbutanoyl-CoA <=> 2-Methylbut-2-enoyl-CoA + H2O (R04204, EC 4.2.1.17). Catalysed by enoyl-CoA hydratase: ECHS1; enoyl-CoA hydratase / 3-hydroxyacyl-CoA dehydrogenase / 3,2-trans-enoyl-CoA isomerase: EHHADH; enoyl-CoA hydratase / long-chain 3-hydroxyacyl-CoA dehydrogenase: HADHA.
- 2-Methylbut-2-enoyl-CoA <=> (S)-2-Methylbutanoyl-CoA. (S)-2-Methylbutanoyl-CoA + Acceptor <=> 2-Methylbut-2-enoyl-CoA + Reduced acceptor (R03172, EC 1.3.8.1, 1.3.8.5, 1.3.8.7). Catalysed by butyryl-CoA dehydrogenase: ACADS; acyl-CoA dehydrogenase: ACADM; short-chain 2-methylacyl-CoA dehydrogenase: ACADSB.
- 2-Aminoethylphosphonate <=> CMP-2-aminoethylphosphonate. CTP + 2-Aminoethylphosphonate <=> Diphosphate + CMP-2-aminoethylphosphonate (R04247, EC 2.7.7.14). Catalysed by ethanolamine-phosphate cytidylyltransferase: PCYT2.
- CMP-2-aminoethylphosphonate <=> Diacylglyceryl-2-aminoethylphosphonate. CMP-2-aminoethylphosphonate + 1,2-Diacyl-sn-glycerol <=> CMP + Diacylglyceryl-2-aminoethylphosphonate (R04920, EC 2.7.8.1). Catalysed by ethanolaminephosphotransferase: SELENOI; choline/ethanolamine phosphotransferase: CEPT1.
- trans-3-Hydroxy-L-proline <=> 1-Pyrroline-2-carboxylate. trans-3-Hydroxy-L-proline <=> 1-Pyrroline-2-carboxylate + H2O (R04374, EC 4.2.1.77). Catalysed by trans-L-3-hydroxyproline dehydratase: L3HYPDH (112849).
- 1-(1-Alkenyl)-sn-glycero-3-phosphoethanolamine <=> O-1-Alk-1-enyl-2-acyl-sn-glycero-3-phosphoethanolamine. Acyl-CoA + 1-(1-Alkenyl)-sn-glycero-3-phosphoethanolamine <=> CoA + O-1-Alk-1-enyl-2-acyl-sn-glycero-3-phosphoethanolamine (R04413, EC 2.3.1.121). Catalysed by lysophospholipid acyltransferase: LPCAT4.
- O-1-Alk-1-enyl-2-acyl-sn-glycero-3-phosphoethanolamine <=> 1-Alkyl-2-acylglycerophosphoethanolamine. 1-Alkyl-2-acylglycerophosphoethanolamine + 2 Ferrocytochrome b5 + Oxygen + 2 H+ <=> O-1-Alk-1-enyl-2-acyl-sn-glycero-3-phosphoethanolamine + 2 Ferricytochrome b5 + 2 H2O (R04571, EC 1.14.19.77). Catalysed by plasmanylethanolamine desaturase: PEDS1 (387521), PEDS1-UBE2V1 (387522).
- O-1-Alk-1-enyl-2-acyl-sn-glycero-3-phosphoethanolamine <=> 1-Alkenyl-2-acylglycerol. O-1-Alk-1-enyl-2-acyl-sn-glycero-3-phosphoethanolamine + CMP <=> 1-Alkenyl-2-acylglycerol + CDP-ethanolamine (R07384, EC 2.7.8.1). Catalysed by ethanolaminephosphotransferase: SELENOI; choline/ethanolamine phosphotransferase: CEPT1.
- O-1-Alk-1-enyl-2-acyl-sn-glycero-3-phosphoethanolamine <=> 2-Acyl-1-(1-alkenyl)-sn-glycero-3-phosphate. O-1-Alk-1-enyl-2-acyl-sn-glycero-3-phosphoethanolamine + H2O <=> 2-Acyl-1-(1-alkenyl)-sn-glycero-3-phosphate + Ethanolamine (R07385, EC 3.1.4.4). Catalysed by phospholipase D1/2: PLD1, PLD2; phospholipase D3/4: PLD4, PLD3.
- Phosphatidylinositol-3,4,5-trisphosphate <=> 1-Phosphatidyl-D-myo-inositol 4,5-bisphosphate. Phosphatidylinositol-3,4,5-trisphosphate + H2O <=> 1-Phosphatidyl-D-myo-inositol 4,5-bisphosphate + Orthophosphate (R04513, EC 3.1.3.67). Catalysed by phosphatidylinositol-3,4,5-trisphosphate 3-phosphatase and dual-specificity protein phosphatase PTEN: PTEN.
- Phosphatidylinositol-3,4,5-trisphosphate <=> 1-Phosphatidyl-D-myo-inositol 4,5-bisphosphate. ATP + 1-Phosphatidyl-D-myo-inositol 4,5-bisphosphate <=> ADP + Phosphatidylinositol-3,4,5-trisphosphate (R04545, EC 2.7.1.153). Catalysed by phosphatidylinositol-4,5-bisphosphate 3-kinase catalytic subunit alpha/beta/delta: PIK3CA (5290), PIK3CB (5291), PIK3CD (5293), PIK3CG (5294).
- D-Galactosyl-N-acetyl-D-galactosaminyl-(N-acetylneuraminyl)-D-galactosyl-D-glucosylceramide <=> N-Acetyl-D-galactosaminyl-(N-acetylneuraminyl)-D-galactosyl-D-glucosylceramide. D-Galactosyl-N-acetyl-D-galactosaminyl-(N-acetylneuraminyl)-D-galactosyl-D-glucosylceramide + H2O <=> N-Acetyl-D-galactosaminyl-(N-acetylneuraminyl)-D-galactosyl-D-glucosylceramide + D-Galactose (R04633, EC 3.2.1.23). Catalysed by beta-galactosidase: GLB1.
- N-Acetyl-D-galactosaminyl-(N-acetylneuraminyl)-D-galactosyl-D-glucosylceramide <=> GM3. N-Acetyl-D-galactosaminyl-(N-acetylneuraminyl)-D-galactosyl-D-glucosylceramide + H2O <=> GM3 + N-Acetyl-D-galactosamine (R04586, EC 3.2.1.52). Catalysed by hexosaminidase: HEXA, HEXB.
- GM3 <=> Lactosylceramide. Lactosylceramide + N-Acetylneuraminate <=> GM3 + H2O (R03491, EC 3.2.1.18). Catalysed by sialidase-1: NEU1; sialidase-2/3/4: NEU3, NEU4, NEU2.
- Tetrahydrocortisone <=> 17alpha,21-Dihydroxy-5beta-pregnane-3,11,20-trione. Tetrahydrocortisone + NAD+ <=> 17alpha,21-Dihydroxy-5beta-pregnane-3,11,20-trione + NADH + H+ (R04829, EC 1.1.1.50). Catalysed by 3alpha-hydroxysteroid 3-dehydrogenase / chlordecone reductase: AKR1C4.
- 17alpha,21-Dihydroxy-5beta-pregnane-3,11,20-trione <=> Cortisone. 17alpha,21-Dihydroxy-5beta-pregnane-3,11,20-trione + NADP+ <=> Cortisone + NADPH + H+ (R02893, EC 1.3.1.3). Catalysed by 3-oxo-5-beta-steroid 4-dehydrogenase: AKR1D1.
- Tetrahydrocortisone <=> 17alpha,21-Dihydroxy-5beta-pregnane-3,11,20-trione. Tetrahydrocortisone + NADP+ <=> 17alpha,21-Dihydroxy-5beta-pregnane-3,11,20-trione + NADPH + H+ (R04830, EC 1.1.1.50). Catalysed by 3alpha-hydroxysteroid 3-dehydrogenase / chlordecone reductase: AKR1C4.
- Urocortisol <=> Dihydrocortisol. Urocortisol + NAD+ <=> Dihydrocortisol + NADH + H+ (R04832, EC 1.1.1.50). Catalysed by 3alpha-hydroxysteroid 3-dehydrogenase / chlordecone reductase: AKR1C4.
- Dihydrocortisol <=> Cortisol. Dihydrocortisol + NADP+ <=> Cortisol + NADPH + H+ (R02841, EC 1.3.1.3). Catalysed by 3-oxo-5-beta-steroid 4-dehydrogenase: AKR1D1.
- Urocortisol <=> Dihydrocortisol. Urocortisol + NADP+ <=> Dihydrocortisol + NADPH + H+ (R04833, EC 1.1.1.50). Catalysed by 3alpha-hydroxysteroid 3-dehydrogenase / chlordecone reductase: AKR1C4.
- 21-Deoxycortisol <=> 11beta-Hydroxyprogesterone. 21-Deoxycortisol + [Oxidized NADPH---hemoprotein reductase] + H2O <=> 11beta-Hydroxyprogesterone + [Reduced NADPH---hemoprotein reductase] + Oxygen (R04852, EC 1.14.14.19). Catalysed by steroid 17alpha-monooxygenase / 17alpha-hydroxyprogesterone deacetylase: CYP17A1.
- 5-Hydroxyindoleacetaldehyde <=> 5-Hydroxyindoleacetate. 5-Hydroxyindoleacetaldehyde + NAD+ + H2O <=> 5-Hydroxyindoleacetate + H+ + NADH (R04903, EC 1.2.1.3). Catalysed by aldehyde dehydrogenase (NAD+): ALDH2, ALDH1B1, ALDH3A2; aldehyde dehydrogenase family 9 member A1: ALDH9A1; aldehyde dehydrogenase family 7 member A1: ALDH7A1.
- 5-Hydroxyindoleacetaldehyde <=> 5-Hydroxyindoleacetate. 5-Hydroxyindoleacetaldehyde + Oxygen + H2O <=> 5-Hydroxyindoleacetate + Hydrogen peroxide (R04904, EC 1.2.3.1). Catalysed by aldehyde oxidase: AOX1.
- 5-Hydroxykynurenamine <=> 4,6-Dihydroxyquinoline. 5-Hydroxykynurenamine + H2O + Oxygen <=> 4,6-Dihydroxyquinoline + Ammonia + Hydrogen peroxide + H2O (R04908, EC 1.4.3.4). Catalysed by monoamine oxidase: MAOA, MAOB.
- 5-Hydroxykynurenamine <=> 5-Hydroxykynurenine. 5-Hydroxykynurenamine + CO2 <=> 5-Hydroxykynurenine (R04909, EC 4.1.1.28). Catalysed by aromatic-L-amino-acid/L-tryptophan decarboxylase: DDC.
- Se-Methyl-L-selenocysteine <=> Methaneselenol. Se-Methyl-L-selenocysteine + H2O <=> Pyruvate + Ammonia + Methaneselenol (R09366, EC 4.4.1.1, 4.4.1.13). Catalysed by kynurenine---oxoglutarate transaminase / cysteine-S-conjugate beta-lyase / glutamine---phenylpyruvate transaminase: KYAT3, KYAT1; cystathionine gamma-lyase: CTH.
- L-Selenocystathionine <=> Selenohomocysteine. L-Selenocystathionine + H2O <=> Selenohomocysteine + Ammonia + Pyruvate (R04941, EC 4.4.1.13). Catalysed by kynurenine---oxoglutarate transaminase / cysteine-S-conjugate beta-lyase / glutamine---phenylpyruvate transaminase: KYAT3, KYAT1.
- Selenohomocysteine <=> L-Selenomethionine. Selenohomocysteine + 5-Methyltetrahydropteroyltri-L-glutamate <=> L-Selenomethionine + Tetrahydropteroyltri-L-glutamate (R09365, EC 2.1.1.13). Catalysed by 5-methyltetrahydrofolate--homocysteine methyltransferase: MTR.
- L-Selenomethionine <=> Methaneselenol. L-Selenomethionine + H2O <=> Methaneselenol + Ammonia + 2-Oxobutanoate (R04770, EC 4.4.1.1). Catalysed by cystathionine gamma-lyase: CTH.
- L-Selenomethionine <=> Selenomethionyl-tRNA(Met). ATP + L-Selenomethionine + tRNA(Met) <=> AMP + Diphosphate + Selenomethionyl-tRNA(Met) (R04773, EC 6.1.1.10). Catalysed by methionyl-tRNA synthetase: MARS1 (4141), MARS2 (92935).
- D-Urobilinogen <=> Bilirubin beta-diglucuronide. Bilirubin beta-diglucuronide + 2 H2O + 3 Reduced acceptor <=> D-Urobilinogen + 2 D-Glucuronate + 3 Acceptor (R04979, EC 3.2.1.31). Catalysed by beta-glucuronidase: GUSB.
- GA1 <=> GA2. GA1 + H2O <=> GA2 + D-Galactose (R05112, EC 3.2.1.23). Catalysed by beta-galactosidase: GLB1.
- GA2 <=> Lactosylceramide. GA2 + H2O <=> Lactosylceramide + N-Acetyl-D-galactosamine (R03492, EC 3.2.1.52). Catalysed by hexosaminidase: HEXA, HEXB.
- trans-3-Chloroacrylic acid <=> trans-3-Chloroallyl aldehyde. trans-3-Chloroallyl aldehyde + H2O <=> trans-3-Chloroacrylic acid + 2 H+ (R05237, EC 1.2.1.3). Catalysed by aldehyde dehydrogenase (NAD+): ALDH2, ALDH1B1, ALDH3A2.
- trans-3-Chloroallyl aldehyde <=> trans-3-Chloro-2-propene-1-ol. trans-3-Chloro-2-propene-1-ol + NAD+ <=> trans-3-Chloroallyl aldehyde + NADH + H+ (R05233, EC 1.1.1.1). Catalysed by S-(hydroxymethyl)glutathione dehydrogenase / alcohol dehydrogenase: ADH5.
- cis-3-Chloroacrylic acid <=> cis-3-Chloroallyl aldehyde. cis-3-Chloroallyl aldehyde + H2O <=> cis-3-Chloroacrylic acid + 2 H+ (R05238, EC 1.2.1.3). Catalysed by aldehyde dehydrogenase (NAD+): ALDH2, ALDH1B1, ALDH3A2.
- cis-3-Chloroallyl aldehyde <=> cis-3-Chloro-2-propene-1-ol. cis-3-Chloro-2-propene-1-ol + NAD+ <=> cis-3-Chloroallyl aldehyde + NADH + H+ (R05234, EC 1.1.1.1). Catalysed by S-(hydroxymethyl)glutathione dehydrogenase / alcohol dehydrogenase: ADH5.
- Chloroacetic acid <=> Chloroacetaldehyde. Chloroacetaldehyde + NAD+ + H2O <=> Chloroacetic acid + NADH + H+ (R05286, EC 1.2.1.3). Catalysed by aldehyde dehydrogenase (NAD+): ALDH2, ALDH1B1, ALDH3A2.
- Reduced riboflavin <=> Riboflavin. Reduced riboflavin + NADP+ <=> Riboflavin + NADPH + H+ (R05707, EC 1.5.1.30). Catalysed by biliverdin reductase / flavin reductase: BLVRB.
- 1-Phosphatidyl-1D-myo-inositol 3,5-bisphosphate <=> 1-Phosphatidyl-1D-myo-inositol 3-phosphate. ATP + 1-Phosphatidyl-1D-myo-inositol 3-phosphate <=> ADP + 1-Phosphatidyl-1D-myo-inositol 3,5-bisphosphate (R05802, EC 2.7.1.150). Catalysed by 1-phosphatidylinositol-3-phosphate 5-kinase: PIKFYVE (200576).
- Sialyl-Tn antigen <=> Tn antigen. CMP-N-acetylneuraminate + Tn antigen <=> CMP + Sialyl-Tn antigen (R05911, EC 2.4.3.3). Catalysed by alpha-N-acetylgalactosaminide alpha-2,6-sialyltransferase (sialyltransferase 7A): ST6GALNAC1.
- GT1aalpha <=> GD1a. CMP-N-acetylneuraminate + GD1a <=> CMP + GT1aalpha (R05945). Catalysed by N-acetylgalactosaminide alpha-2,6-sialyltransferase (sialyltransferase 7F): ST6GALNAC6 (30815).
- GQ1balpha <=> GT1b. CMP-N-acetylneuraminate + GT1b <=> CMP + GQ1balpha (R05951). Catalysed by N-acetylgalactosaminide alpha-2,6-sialyltransferase (sialyltransferase 7F): ST6GALNAC6.
- GD1a <=> GM1b. CMP-N-acetylneuraminate + GM1b <=> CMP + GD1a (R05959, EC 2.4.3.7). Catalysed by N-acetylgalactosaminide alpha-2,6-sialyltransferase (sialyltransferase 7C): ST6GALNAC3; N-acetylgalactosaminide alpha-2,6-sialyltransferase (sialyltransferase 7D): ST6GALNAC4; N-acetylgalactosaminide alpha-2,6-sialyltransferase (sialyltransferase 7E): ST6GALNAC5 (81849); N-acetylgalactosaminide alpha-2,6-sialyltransferase (sialyltransferase 7F): ST6GALNAC6.
- Forssman antigen <=> Globoside. UDP-N-acetyl-D-galactosamine + Globoside <=> UDP + Forssman antigen (R05965, EC 2.4.1.88). Catalysed by globoside alpha-N-acetylgalactosaminyltransferase: GBGT1.
- Forssman antigen <=> Globoside. H2O + Forssman antigen <=> N-Acetyl-D-galactosamine + Globoside (R05966, EC 3.2.1.49). Catalysed by alpha-N-acetylgalactosaminidase: NAGA (4668).
- Globo-H <=> Galactosylgloboside. GDP-L-fucose + Galactosylgloboside <=> GDP + Globo-H (R05968, EC 2.4.1.69). Catalysed by galactoside 2-L-fucosyltransferase 1/2: FUT1, FUT2.
- Sialyl-3-paragloboside <=> IV3NeuAc,III3Fuc-nLc4Cer. GDP-L-fucose + Sialyl-3-paragloboside <=> GDP + IV3NeuAc,III3Fuc-nLc4Cer (R06075, EC 2.4.1.65, 2.4.1.-). Catalysed by galactoside 3(4)-fucosyltransferase 3: FUT3; galactoside alpha-1,3-fucosyltransferase 4: FUT4; galactoside alpha-1,3-fucosyltransferase 5: FUT5; galactoside alpha-1,3-fucosyltransferase 6: FUT6; galactoside alpha-1,3-fucosyltransferase 7: FUT7 (2529).
- Fuc-Lc4Cer <=> Lc4Cer. GDP-L-fucose + Lc4Cer <=> GDP + Fuc-Lc4Cer (R06155, EC 2.4.1.65). Catalysed by galactoside 3(4)-fucosyltransferase 3: FUT3.
- Type IA glycolipid <=> ALeb glycolipid. GDP-L-fucose + Type IA glycolipid <=> GDP + ALeb glycolipid (R06162, EC 2.4.1.65). Catalysed by galactoside 3(4)-fucosyltransferase 3: FUT3.
- Type IA glycolipid <=> IV2Fuc-Lc4Cer. UDP-N-acetyl-D-galactosamine + IV2Fuc-Lc4Cer <=> UDP + Type IA glycolipid (R06167, EC 2.4.1.40). Catalysed by histo-blood group ABO system transferase: ABO.
- Type II A antigen <=> IV2Fuc-nLc4Cer. UDP-N-acetyl-D-galactosamine + IV2Fuc-nLc4Cer <=> UDP + Type II A antigen (R06187, EC 2.4.1.40). Catalysed by histo-blood group ABO system transferase: ABO.
- Gal-TypeIIA glycolipid <=> Type IIIH glycolipid. GDP-L-fucose + Gal-TypeIIA glycolipid <=> GDP + Type IIIH glycolipid (R06031, EC 2.4.1.69). Catalysed by galactoside 2-L-fucosyltransferase 1/2: FUT1, FUT2.
- Type IIIH glycolipid <=> Type IIIA glycolipid. UDP-N-acetyl-D-galactosamine + Type IIIH glycolipid <=> UDP + Type IIIA glycolipid (R06197, EC 2.4.1.40). Catalysed by histo-blood group ABO system transferase: ABO.
- 20-HETE <=> Arachidonate. Arachidonate + [Reduced NADPH---hemoprotein reductase] + Oxygen <=> 20-HETE + [Oxidized NADPH---hemoprotein reductase] + H2O (R07041, EC 1.14.14.80). Catalysed by long-chain fatty acid omega-monooxygenase: CYP2U1 (113612); phylloquinone omega-hydroxylase / docosahexaenoic acid omega-hydroxylase / leukotriene-B4 20-monooxygenase: CYP4F3 (4051), CYP4F2 (8529).
- 11H-14,15-EETA <=> 15(S)-HPETE. 15(S)-HPETE <=> 11H-14,15-EETA (R07043, EC 1.14.14.1). Catalysed by cytochrome P450 family 2 subfamily C: CYP2C19, CYP2C8, CYP2C9, CYP2C18; cytochrome P450 family 2 subfamily J: CYP2J2.
- 15(S)-HPETE <=> Arachidonate. Arachidonate + Oxygen <=> 15(S)-HPETE (R01593, EC 1.13.11.33). Catalysed by arachidonate 15-lipoxygenase: ALOX15; arachidonate 15-lipoxygenase (second type) / 8-lipoxygenase (S-type): ALOX15B.
- 15(S)-HPETE <=> (15S)-15-Hydroxy-5,8,11-cis-13-trans-eicosatetraenoate. 2 Glutathione + 15(S)-HPETE <=> Glutathione disulfide + (15S)-15-Hydroxy-5,8,11-cis-13-trans-eicosatetraenoate + H2O (R07035, EC 1.11.1.12). Catalysed by phospholipid-hydroperoxide glutathione peroxidase: GPX4.
- 15(S)-HPETE <=> 15H-11,12-EETA (R07042, EC 1.14.14.1). Catalysed by cytochrome P450 family 2 subfamily C: CYP2C19, CYP2C8, CYP2C9, CYP2C18; cytochrome P450 family 2 subfamily J: CYP2J2.
- 15H-11,12-EETA <=> 11,12,15-THETA. 15H-11,12-EETA + H2O <=> 11,12,15-THETA (R07044, EC 1.14.14.1). Catalysed by cytochrome P450 family 2 subfamily J: CYP2J2.
- 11H-14,15-EETA <=> 11,14,15-THETA. 11H-14,15-EETA + H2O <=> 11,14,15-THETA (R07045, EC 1.14.14.1). Catalysed by cytochrome P450 family 2 subfamily J: CYP2J2.
- 19(S)-HETE <=> Arachidonate. Arachidonate + [Reduced NADPH---hemoprotein reductase] + Oxygen <=> 19(S)-HETE + [Oxidized NADPH---hemoprotein reductase] + H2O (R07046, EC 1.14.14.1, 1.14.14.80, 1.14.14.-). Catalysed by cytochrome P450 family 2 subfamily E1: CYP2E1 (1571); cytochrome P450 family 2 subfamily J: CYP2J2; long-chain fatty acid omega-monooxygenase: CYP2U1; cytochrome P450 family 2 subfamily C19: CYP2C19; cytochrome P450 family 4 subfamily F8: CYP4F8 (11283).
- 9(10)-EpOME <=> Linoleate. Linoleate + Oxygen + NADPH + H+ <=> 9(10)-EpOME + NADP+ + H2O (R07055, EC 1.14.14.1, 1.14.14.-). Catalysed by cytochrome P450 family 1 subfamily A2: CYP1A2; cytochrome P450 family 2 subfamily C: CYP2C19, CYP2C8, CYP2C9, CYP2C18; cytochrome P450 family 2 subfamily E1: CYP2E1; cytochrome P450 family 2 subfamily J: CYP2J2; cytochrome P450 family 3 subfamily A: CYP3A7, CYP3A4, CYP3A5.
- 12(13)-EpOME <=> Linoleate. Linoleate + Oxygen + NADPH + H+ <=> 12(13)-EpOME + NADP+ + H2O (R07056, EC 1.14.14.1, 1.14.14.-). Catalysed by cytochrome P450 family 1 subfamily A2: CYP1A2; cytochrome P450 family 2 subfamily C: CYP2C19, CYP2C8, CYP2C9, CYP2C18; cytochrome P450 family 2 subfamily E1: CYP2E1; cytochrome P450 family 2 subfamily J: CYP2J2; cytochrome P450 family 3 subfamily A: CYP3A7, CYP3A4, CYP3A5.
- 1-(1-Alkenyl)-sn-glycero-3-phosphoethanolamine <=> O-1-Alk-1-enyl-2-acyl-sn-glycero-3-phosphoethanolamine. O-1-Alk-1-enyl-2-acyl-sn-glycero-3-phosphoethanolamine + H2O <=> 1-(1-Alkenyl)-sn-glycero-3-phosphoethanolamine + Carboxylate (R07379, EC 3.1.1.4). Catalysed by secretory phospholipase A2: PLA2G10BP, PLA2G2D, PLA2G2E, PLA2G2C, PLA2G3, PLA2G1B, PLA2G2A, PLA2G5, PLA2G2F, PLA2G12A, PLA2G10, PLA2G12B; phospholipase B1, membrane-associated: PLB1; cytosolic phospholipase A2: PLA2G4B, PLA2G4E, PLA2G4F, PLA2G4D, PLA2G4A, PLA2G4C, JMJD7-PLA2G4B; calcium-independent phospholipase A2: PLA2G6; HRAS-like suppressor 3: PLAAT3, PLAAT2.
- 1-(1-Alkenyl)-sn-glycero-3-phosphoethanolamine <=> 1-(1-Alkenyl)-sn-glycerol. 1-(1-Alkenyl)-sn-glycero-3-phosphoethanolamine + H2O <=> 1-(1-Alkenyl)-sn-glycerol + Ethanolamine phosphate (R07380, EC 3.1.4.-). Catalysed by ectonucleotide pyrophosphatase/phosphodiesterase family member 6: ENPP6 (133121).
- 1-(1-Alkenyl)-sn-glycero-3-phosphoethanolamine <=> 1-(1-Alkenyl)-sn-glycero-3-phosphate. 1-(1-Alkenyl)-sn-glycero-3-phosphoethanolamine + H2O <=> 1-(1-Alkenyl)-sn-glycero-3-phosphate + Ethanolamine (R07388, EC 3.1.4.39). Catalysed by ectonucleotide pyrophosphatase/phosphodiesterase family member 2: ENPP2 (5168); lysophospholipase D: GDPD1 (284161), GDPD3 (79153).
- (R)-Lipoate <=> Lipoyl-AMP. ATP + (R)-Lipoate <=> Diphosphate + Lipoyl-AMP (R07770, EC 6.3.1.20). Catalysed by medium-chain acyl-CoA ligase / lipoate-activating enzyme: ACSM1.
- 9-cis-Retinol <=> 9-cis-Retinal. 9-cis-Retinol + NAD+ <=> 9-cis-Retinal + NADH + H+ (R08382, EC 1.1.1.315). Catalysed by 11-cis-retinol dehydrogenase / 3alpha-hydroxysteroid dehydrogenase: RDH5.
- 9-cis-Retinal <=> 9-cis-Retinoic acid. 9-cis-Retinal + Oxygen + H2O <=> 9-cis-Retinoic acid + Hydrogen peroxide (R08384, EC 1.2.3.1). Catalysed by aldehyde oxidase: AOX1.
- 9-cis-Retinal <=> 9-cis-Retinoic acid. 9-cis-Retinal + NAD+ + H2O <=> 9-cis-Retinoic acid + NADH + H+ (R08385, EC 1.2.1.36). Catalysed by retinal dehydrogenase: ALDH1A1, ALDH1A3, ALDH1A2.
- 9-cis-Retinol <=> 9-cis-Retinal. 9-cis-Retinol + NADP+ <=> 9-cis-Retinal + NADPH + H+ (R08383, EC 1.1.1.-). Catalysed by dehydrogenase/reductase SDR family member 4: DHRS4; dehydrogenase/reductase SDR family member 4-like protein 2: DHRS4L2 (317749); retinol dehydrogenase 11: RDH11; retinol dehydrogenase 12: RDH12.
- 5alpha-Pregnane-3,20-dione <=> Allopregnanolone. 5alpha-Pregnane-3,20-dione + NADPH + H+ <=> Allopregnanolone + NADP+ (R08957, EC 1.1.1.213). Catalysed by 3alpha-hydroxysteroid 3-dehydrogenase: AKR1C1, AKR1C2; aldo-keto reductase family 1 member C3: AKR1C8, AKR1C3.
